Cardiolipin Biosynthesis CL(12:0/18:1(11Z)/18:1(11Z)/24:0) (PW007965)

Organism: Saccharomyces cerevisiae S288C
Source: YMDB

Reactions of these enzymes among the pathway's metabolites
1. PA(12:0/18:1(11Z)) + Hydrogen Ion + Cytidine triphosphate => Pyrophosphate + CDP-DG(12:0/18:1(11Z)); enzyme: Phosphatidate cytidylyltransferase (CDS1), Phosphatidate cytidylyltransferase, mitochondrial (TAM41)
2. CDP-DG(12:0/18:1(11Z)) + Glycerol 3-phosphate => PGP(12:0/18:1(11Z)) + Hydrogen Ion + Cytidine monophosphate; enzyme: CDP-diacylglycerol--glycerol-3-phosphate 3-phosphatidyltransferase (PGS1)
3. PGP(12:0/18:1(11Z)) + Water => Phosphate + PG(12:0/18:1(11Z)); enzyme: Phosphatidylglycerophosphatase GEP4, mitochondrial (GEP4)
4. PG(12:0/18:1(11Z)) + CDP-DG(18:1(11Z)/24:0) => Cytidine monophosphate + Hydrogen Ion + CL(12:0/18:1(11Z)/18:1(11Z)/24:0); enzyme: Cardiolipin synthase (CRD1)
5. CL(12:0/18:1(11Z)/18:1(11Z)/24:0) => 1-MLCL(0:0/16:0/16:0/16:0); enzyme: Cld1p (N1P9W4)
6. 2-MLCL(16:0/16:0/16:0/0:0) => CL(12:0/18:1(11Z)/18:1(11Z)/24:0); enzyme: Taz1p (N1NWI7)

Proteins
Probable 1-acyl-sn-glycerol-3-phosphate acyltransferase (SLC1, YDL052C, P33333); Glycerol-3-phosphate O-acyltransferase 1 (GPT1, YBL011W, P32784); Glycerol-3-phosphate O-acyltransferase 2 (GPT2, YKR067W, P36148); Lysophospholipid acyltransferase (ALE1, YOR175C, Q08548); CDP-diacylglycerol--glycerol-3-phosphate 3-phosphatidyltransferase (PGS1, YCL004W, P25578); Phosphatidate cytidylyltransferase (CDS1, YBR029C, P38221); Cardiolipin synthase (CRD1, YDL142C, Q07560); Lipase 5 (TGL5, YOR081C, Q12043); Lipase 4 (TGL4, YKR089C, P36165); Phosphatidylglycerophosphatase GEP4, mitochondrial (GEP4, YHR100C, P38812); Taz1p (N1NWI7); Cld1p (N1P9W4); Mitochondrial distribution and morphology protein 35 (MDM35, YKL053C-A, O60200); Mitochondrial distribution and morphology protein 10 (MDM10, YAL010C, P18409); Maintenance of mitochondrial morphology protein 1 (MMM1, YLL006W, P41800); Mitochondrial distribution and morphology protein 34 (MDM34, YGL219C, P53083); Phosphatidate cytidylyltransferase, mitochondrial (TAM41, YGR046W, P53230); Protein UPS1, mitochondrial (UPS1, YLR193C, Q05776); Lysophosphatidic acid:oleoyl-CoA acyltransferase 1 (LOA1, YPR139C, Q06508); Mitochondrial distribution and morphology protein 12 (MDM12, YOL009C, Q92328)

Metabolites
Coenzyme A; Glycerol 3-phosphate; Pyrophosphate; LPA(16:0/0:0); Cytidine triphosphate; Palmityl-CoA; Dihydroxyacetone phosphate; Cytidine monophosphate; NADPH; NADP; hexadec-2-enoyl-CoA; palmitoyl-CoA; hydron; water; phosphate; PA(16:0/16:1(9Z)); CL(12:0/18:1(11Z)/18:1(11Z)/24:0); 1-MLCL(0:0/16:0/16:0/16:0); 2-MLCL(16:0/16:0/16:0/0:0); CDP-DG(12:0/18:1(11Z)); CDP-DG(18:1(11Z)/24:0); PA(12:0/18:1(11Z)); PGP(12:0/18:1(11Z)); PG(12:0/18:1(11Z)); Glycerone phosphate